One subsystem of 1383068.3 (emmamglass/PATHGENN), a genome-scale metabolic model of Campylobacter jejuni subsp. jejuni 00-2544: 7 reactions and 7 genes.
The model file names no subsystems; reactions are grouped by the subsystem or pathway that their identifiers have in BiGG, VMH, KEGG or MetaCyc, so a group may be only a fragment of its pathway.
The model names genes by KEGG entries, such as dsf:UWK_00061. These are probably homologs, not this organism's own genes.

1. Cytosol Aminopeptidase, EC 3.4.11.1, 3.4.11.2, 3.4.11.23
   R-S-Cysteinylglycine + H2O ⇌ Glycine + R-S-Alanine  (cytosol)
   Genes: dsf:UWK_00061 or cje:Cj0929 or cje:Cj0980

2. L-cysteinylglycine dipeptidase, EC 3.4.11.1, 3.4.11.2, 3.4.11.23
   Cys-Gly + H2O ⇌ L-Cysteine + Glycine  (cytosol)
   Genes: dsf:UWK_00061 or cje:Cj0929 or cje:Cj0980

3. Glutathione Reductase (Nadph), EC 1.6.4.2, 1.8.1.7
   Oxidized glutathione + NADPH + H+ ⇌ NADP + 2 GSH  (cytosol)
   Genes: llm:llmg_2331

4. gamma-L-Glutamyl-L-cysteinyl-glycine:spermidine ligase (ADP-forming), EC 6.3.1.8, 6.3.1.9
   ATP + GSH + Spermidine → Glutathionylspermidine + ADP + Phosphate + H+  (cytosol)
   Genes: hpit:NCTC13334_00926

5. gamma-L-Glutamyl-L-cysteinyl-glycine:spermidine amidase, EC 3.5.1.-, 3.5.1.78
   H2O + Glutathionylspermidine ⇌ GSH + Spermidine  (cytosol)
   Genes: hpit:NCTC13334_00926

6. 5-OXOPROLINASE-(ATP-HYDROLYSING)-RXN, EC 3.5.2.9
   5-Oxoproline + 2 H2O + ATP ⇌ ADP + Phosphate + L-Glutamate + H+  (cytosol)
   Genes: pls:VT03_29825

7. Isocitrate Dehydrogenase (Nadp+), EC 1.1.1.42
   NADP + Isocitrate → NADPH + CO2 + 2-Oxoglutarate  (cytosol)
   Genes: cje:Cj0531

Subsystem: Glutathione metabolism